BiGGr 562_28398: Transport, Outer Membrane Porin (part 2 of 2)
Organism: Escherichia coli (genome 562.28398)
268 reactions and 9 genes.
The model file names no subsystems; reactions are grouped by the subsystem or pathway that their identifiers have in BiGG, VMH, KEGG or MetaCyc, so a group may be only a fragment of its pathway.

135. N-Acetyl-D-glucosamine transport via diffusion (extracellular to periplasm)
   N-acetyl-D-glucosamine [extracellular space] <-> N-acetyl-D-glucosamine [periplasm]
   Genes: DIFPJHKF_00239 or DIFPJHKF_00928 or DIFPJHKF_01377 or DIFPJHKF_02218

136. L-methionine transport via diffusion (extracellular to periplasm)
   L-methionine [extracellular space] <-> L-methionine [periplasm]
   Genes: DIFPJHKF_00239 or DIFPJHKF_00928 or DIFPJHKF_01377 or DIFPJHKF_02218

137. mannitol transport via diffusion (extracellular to periplasm)
   D-mannitol [extracellular space] <-> D-mannitol [periplasm]
   Genes: DIFPJHKF_01377 or DIFPJHKF_02218 or DIFPJHKF_00239 or DIFPJHKF_00928

138. glucose 6-phosphate transport via diffusion (extracellular to periplasm)
   D-glucopyranose 6-phosphate(2-) [extracellular space] <-> D-glucopyranose 6-phosphate(2-) [periplasm]
   Genes: DIFPJHKF_00239 or DIFPJHKF_00928 or DIFPJHKF_01377 or DIFPJHKF_02218

139. sodium transport via diffusion (extracellular to periplasm)
   sodium(1+) [extracellular space] <-> sodium(1+) [periplasm]
   Genes: DIFPJHKF_00239 or DIFPJHKF_00928 or DIFPJHKF_01377 or DIFPJHKF_02218

140. molybdate transport via diffusion (extracellular to periplasm)
   molybdate [extracellular space] <-> molybdate [periplasm]
   Genes: DIFPJHKF_00239 or DIFPJHKF_00928 or DIFPJHKF_01377 or DIFPJHKF_02218

141. nickel transport via diffusion (extracellular to periplasm)
   nickel(2+) [extracellular space] <-> nickel(2+) [periplasm]
   Genes: DIFPJHKF_00239 or DIFPJHKF_00928 or DIFPJHKF_01377 or DIFPJHKF_02218

142. Nicotinic acid transport via diffusion (extracellular to periplasm)
   nicotinate [extracellular space] <-> nicotinate [periplasm]
   Genes: DIFPJHKF_00239 or DIFPJHKF_00928 or DIFPJHKF_01377 or DIFPJHKF_02218

143. ammonia transport via diffusion (extracellular to periplasm)
   ammonium [extracellular space] <-> ammonium [periplasm]
   Genes: DIFPJHKF_01377 or DIFPJHKF_02218 or DIFPJHKF_00239 or DIFPJHKF_00928

144. hydrogen peroxide transport via diffusion (external)
   hydrogen peroxide [extracellular space] <-> hydrogen peroxide [periplasm]
   Genes: DIFPJHKF_00239 or DIFPJHKF_00928 or DIFPJHKF_01377 or DIFPJHKF_02218

145. adenine transport via diffusion (extracellular to periplasm)
   adenine [extracellular space] <-> adenine [periplasm]
   Genes: DIFPJHKF_00239 or DIFPJHKF_00928 or DIFPJHKF_01377 or DIFPJHKF_02218

146. arsenite transport via diffusion (extracellular to periplasm)
   arsenite(3-) [extracellular space] <-> arsenite(3-) [periplasm]
   Genes: DIFPJHKF_00239 or DIFPJHKF_00928 or DIFPJHKF_01377 or DIFPJHKF_02218

147. agmatine transport via diffusion (extracellular to periplasm)
   agmatinium(2+) [extracellular space] <-> agmatinium(2+) [periplasm]
   Genes: DIFPJHKF_00239 or DIFPJHKF_00928 or DIFPJHKF_01377 or DIFPJHKF_02218

148. L-alanine transport via diffusion (extracellular to periplasm)
   L-alanine [extracellular space] <-> L-alanine [periplasm]
   Genes: DIFPJHKF_00239 or DIFPJHKF_01377 or DIFPJHKF_02218 or DIFPJHKF_00928

149. beta-alanine transport via diffusion (extracellular to periplasm)
   beta-alanine [extracellular space] <-> beta-alanine [periplasm]
   Genes: DIFPJHKF_00239 or DIFPJHKF_00928 or DIFPJHKF_01377 or DIFPJHKF_02218

150. D-Alanine transport via diffusion (extracellular to periplasm)
   D-alanine [extracellular space] <-> D-alanine [periplasm]
   Genes: DIFPJHKF_00239 or DIFPJHKF_00928 or DIFPJHKF_01377 or DIFPJHKF_02218

151. 2-O-alpha-mannosyl-D-glycerate transport via diffusion (extracellular to periplasm)
   2-(alpha-D-mannosyl)-D-glycerate [extracellular space] <-> 2-(alpha-D-mannosyl)-D-glycerate [periplasm]
   Genes: DIFPJHKF_00239 or DIFPJHKF_00928 or DIFPJHKF_01377 or DIFPJHKF_02218

152. AMP transport via diffusion (extracellular to periplasm)
   adenosine 5'-monophosphate(2-) [extracellular space] <-> adenosine 5'-monophosphate(2-) [periplasm]
   Genes: DIFPJHKF_02218 or DIFPJHKF_00239 or DIFPJHKF_00928 or DIFPJHKF_01377

153. D-fructuronate transport via diffusion (extracellular)
   D-fructofuranuronate [extracellular space] <-> D-fructofuranuronate [periplasm]
   Genes: DIFPJHKF_00239 or DIFPJHKF_00928 or DIFPJHKF_01377 or DIFPJHKF_02218

154. L-arabinose transport via diffusion (extracellular to periplasm)
   aldehydo-L-arabinose [extracellular space] <-> aldehydo-L-arabinose [periplasm]
   Genes: DIFPJHKF_00239 or DIFPJHKF_00928 or DIFPJHKF_01377 or DIFPJHKF_02218

155. L-arginine transport via diffusion (extracellular to periplasm)
   L-argininium(1+) [extracellular space] <-> L-argininium(1+) [periplasm]
   Genes: DIFPJHKF_00239 or DIFPJHKF_00928 or DIFPJHKF_01377 or DIFPJHKF_02218

156. L-ascorbate transport via diffusion (extracellular to periplasm)
   L-ascorbic acid [extracellular space] <-> L-ascorbic acid [periplasm]
   Genes: DIFPJHKF_00239 or DIFPJHKF_00928 or DIFPJHKF_01377 or DIFPJHKF_02218

157. D-glycerate transport via diffusion (extracellular to periplasm)
   D-glycerate [extracellular space] <-> D-glycerate [periplasm]
   Genes: DIFPJHKF_00239 or DIFPJHKF_00928 or DIFPJHKF_01377 or DIFPJHKF_02218

158. Butyrate transport via diffusion (extracellular to periplasm)
   butyrate [extracellular space] <-> butyrate [periplasm]
   Genes: DIFPJHKF_00239 or DIFPJHKF_00928 or DIFPJHKF_01377 or DIFPJHKF_02218

159. choline transport via diffusion (extracellular to periplasm)
   choline [extracellular space] <-> choline [periplasm]
   Genes: DIFPJHKF_00239 or DIFPJHKF_00928 or DIFPJHKF_01377 or DIFPJHKF_02218

160. S-methyl-L-methionine transport via diffusion (extracellular to periplasm)
   S-methyl-L-methionine [extracellular space] <-> S-methyl-L-methionine [periplasm]
   Genes: DIFPJHKF_00239 or DIFPJHKF_00928 or DIFPJHKF_01377 or DIFPJHKF_02218

161. iron (III) transport via diffusion (extracellular to periplasm)
   iron(3+) [extracellular space] <-> iron(3+) [periplasm]
   Genes: DIFPJHKF_00239 or DIFPJHKF_00928 or DIFPJHKF_01377 or DIFPJHKF_02218

162. magnesium (Mg+2) transport via diffusion (extracellular to periplasm)
   magnesium(2+) [extracellular space] <-> magnesium(2+) [periplasm]
   Genes: DIFPJHKF_00239 or DIFPJHKF_00928 or DIFPJHKF_01377 or DIFPJHKF_02218

163. zinc (Zn+2) transport via diffusion (extracellular to periplasm)
   zinc(2+) [extracellular space] <-> zinc(2+) [periplasm]
   Genes: DIFPJHKF_00239 or DIFPJHKF_00928 or DIFPJHKF_01377 or DIFPJHKF_02218

164. cadmium (Cd+2) transport via diffusion (extracellular to periplasm)
   cadmium(2+) [extracellular space] <-> cadmium(2+) [periplasm]
   Genes: DIFPJHKF_00239 or DIFPJHKF_00928 or DIFPJHKF_01377 or DIFPJHKF_02218

165. CO2 transport via diffusion (extracellular to periplasm)
   CO2 [extracellular space] <-> CO2 [periplasm]
   Genes: DIFPJHKF_00239 or DIFPJHKF_00928 or DIFPJHKF_01377 or DIFPJHKF_02218

166. L-carnitine transport via diffusion (extracellular to periplasm)
   (R)-carnitine [extracellular space] <-> (R)-carnitine [periplasm]
   Genes: DIFPJHKF_00239 or DIFPJHKF_00928 or DIFPJHKF_01377 or DIFPJHKF_02218

167. cobalt (Co+2) transport via diffusion (extracellular to periplasm)
   cobalt(2+) [extracellular space] <-> cobalt(2+) [periplasm]
   Genes: DIFPJHKF_00239 or DIFPJHKF_00928 or DIFPJHKF_01377 or DIFPJHKF_02218

168. deoxyinosine transport via diffusion (extracellular to periplasm)
   2'-deoxyinosine [extracellular space] <-> 2'-deoxyinosine [periplasm]
   Genes: DIFPJHKF_00239 or DIFPJHKF_00928 or DIFPJHKF_01377 or DIFPJHKF_02218

169. dIMP transport via diffusion (extracellular to periplasm)
   2'-deoxyinosine 5'-phosphate(2-) [extracellular space] <-> 2'-deoxyinosine 5'-phosphate(2-) [periplasm]
   Genes: DIFPJHKF_00239 or DIFPJHKF_00928 or DIFPJHKF_01377 or DIFPJHKF_02218

170. Dimethyl sulfide transport via diffusion (extracellular to periplasm)
   dimethyl sulfide [extracellular space] <-> dimethyl sulfide [periplasm]
   Genes: DIFPJHKF_00239 or DIFPJHKF_00928 or DIFPJHKF_01377 or DIFPJHKF_02218

171. cytosine transport via diffusion (extracellular to periplasm)
   cytosine [extracellular space] <-> cytosine [periplasm]
   Genes: DIFPJHKF_00239 or DIFPJHKF_00928 or DIFPJHKF_01377 or DIFPJHKF_02218

172. Cyanate transport via diffusion (extracellular to periplasm)
   cyanate [extracellular space] <-> cyanate [periplasm]
   Genes: DIFPJHKF_02218 or DIFPJHKF_00239 or DIFPJHKF_00928 or DIFPJHKF_01377

173. mercury (Hg+2) transport via diffusion (extracellular to periplasm)
   mercury(2+) [extracellular space] <-> mercury(2+) [periplasm]
   Genes: DIFPJHKF_00239 or DIFPJHKF_00928 or DIFPJHKF_01377 or DIFPJHKF_02218

174. xanthosine transport via diffusion (extracellular to periplasm)
   xanthosine [extracellular space] <-> xanthosine [periplasm]
   Genes: DIFPJHKF_00239 or DIFPJHKF_00928 or DIFPJHKF_01377 or DIFPJHKF_02218

175. L-cysteine transport via diffusion (extracellular to periplasm)
   L-cysteine zwitterion [extracellular space] <-> L-cysteine zwitterion [periplasm]
   Genes: DIFPJHKF_00239 or DIFPJHKF_00928 or DIFPJHKF_01377 or DIFPJHKF_02218

176. cytidine transport via diffusion (extracellular to periplasm)
   cytidine [extracellular space] <-> cytidine [periplasm]
   Genes: DIFPJHKF_00239 or DIFPJHKF_00928 or DIFPJHKF_01377 or DIFPJHKF_02218

177. Dihydroxyacetone transport via diffusion (extracellular to periplasm)
   dihydroxyacetone [extracellular space] <-> dihydroxyacetone [periplasm]
   Genes: DIFPJHKF_00239 or DIFPJHKF_00928 or DIFPJHKF_01377 or DIFPJHKF_02218

178. ethanol transport via diffusion (extracellular to periplasm)
   ethanol [extracellular space] <-> ethanol [periplasm]
   Genes: DIFPJHKF_00239 or DIFPJHKF_00928 or DIFPJHKF_01377 or DIFPJHKF_02218

179. Decanoate transport via diffusion (extracellular to periplasm)
   decanoate [extracellular space] <-> decanoate [periplasm]
   Genes: DIFPJHKF_00239 or DIFPJHKF_00928 or DIFPJHKF_01377 or DIFPJHKF_02218

180. acetoacetate transport via diffusion (extracellular to periplasm)
   acetoacetate [extracellular space] <-> acetoacetate [periplasm]
   Genes: DIFPJHKF_00239 or DIFPJHKF_00928 or DIFPJHKF_01377 or DIFPJHKF_02218

181. deoxyguanosine transport via diffusion (extracellular to periplasm)
   2'-deoxyguanosine [extracellular space] <-> 2'-deoxyguanosine [periplasm]
   Genes: DIFPJHKF_00239 or DIFPJHKF_00928 or DIFPJHKF_01377 or DIFPJHKF_02218

182. h2s transport via diffusion (extracellular to periplasm)
   hydrogen sulfide [extracellular space] <-> hydrogen sulfide [periplasm]
   Genes: DIFPJHKF_01377 or DIFPJHKF_02218 or DIFPJHKF_00239 or DIFPJHKF_00928

183. tyramine transport via diffusion (extracellular to periplasm)
   tyraminium [extracellular space] <-> tyraminium [periplasm]
   Genes: DIFPJHKF_00239 or DIFPJHKF_00928 or DIFPJHKF_01377 or DIFPJHKF_02218

184. CMP transport via diffusion (extracellular to periplasm)
   cytidine 5'-monophosphate(2-) [extracellular space] <-> cytidine 5'-monophosphate(2-) [periplasm]
   Genes: DIFPJHKF_00239 or DIFPJHKF_00928 or DIFPJHKF_01377 or DIFPJHKF_02218

185. dUMP transport via diffusion (extracellular to periplasm)
   dUMP(2-) [extracellular space] <-> dUMP(2-) [periplasm]
   Genes: DIFPJHKF_00239 or DIFPJHKF_00928 or DIFPJHKF_01377 or DIFPJHKF_02218

186. XMP transport via diffusion (extracellular to periplasm)
   5'-xanthylate(2-) [extracellular space] <-> 5'-xanthylate(2-) [periplasm]
   Genes: DIFPJHKF_00239 or DIFPJHKF_00928 or DIFPJHKF_01377 or DIFPJHKF_02218

187. formaldehyde transport via diffusion (extracellular to periplasm)
   formaldehyde [extracellular space] <-> formaldehyde [periplasm]
   Genes: DIFPJHKF_00239 or DIFPJHKF_00928 or DIFPJHKF_01377 or DIFPJHKF_02218

188. copper (Cu+2) transport via diffusion (extracellular to periplasm)
   copper(2+) [extracellular space] <-> copper(2+) [periplasm]
   Genes: DIFPJHKF_01377 or DIFPJHKF_02218 or DIFPJHKF_00239 or DIFPJHKF_00928

189. chloride (Cl-1) transport via diffusion (extracellular to periplasm)
   chloride [extracellular space] <-> chloride [periplasm]
   Genes: DIFPJHKF_00239 or DIFPJHKF_00928 or DIFPJHKF_01377 or DIFPJHKF_02218

190. D-cysteine transport via diffusion (extracellular to periplasm)
   D-cysteine zwitterion [extracellular space] <-> D-cysteine zwitterion [periplasm]
   Genes: DIFPJHKF_00239 or DIFPJHKF_00928 or DIFPJHKF_01377 or DIFPJHKF_02218

191. GMP transport via diffusion (extracellular to periplasm)
   guanosine 5'-monophosphate(2-) [extracellular space] <-> guanosine 5'-monophosphate(2-) [periplasm]
   Genes: DIFPJHKF_02218 or DIFPJHKF_00239 or DIFPJHKF_00928 or DIFPJHKF_01377

192. IMP transport via diffusion (extracellular to periplasm)
   IMP(2-) [extracellular space] <-> IMP(2-) [periplasm]
   Genes: DIFPJHKF_00239 or DIFPJHKF_00928 or DIFPJHKF_01377 or DIFPJHKF_02218

193. glycero-3-phospho-1-inositol transport via diffusion (extracellular to periplasm)
   1-(sn-glycero-3-O-phosphonato)-1D-myo-inositol [extracellular space] <-> 1-(sn-glycero-3-O-phosphonato)-1D-myo-inositol [periplasm]
   Genes: DIFPJHKF_00239 or DIFPJHKF_00928 or DIFPJHKF_01377 or DIFPJHKF_02218

194. glycerophoglycerol transport via diffusion (extracellular to periplasm)
   sn-glycero-3-phosphoglycerol(1-) [extracellular space] <-> sn-glycero-3-phosphoglycerol(1-) [periplasm]
   Genes: DIFPJHKF_00239 or DIFPJHKF_00928 or DIFPJHKF_01377 or DIFPJHKF_02218

195. glycero-3-phosphoethanolamine transport via diffusion (extracellular to periplasm)
   glycerophosphatidylethanolamine [extracellular space] <-> glycerophosphatidylethanolamine [periplasm]
   Genes: DIFPJHKF_00928 or DIFPJHKF_01377 or DIFPJHKF_02218 or DIFPJHKF_00239

196. glycero-3-phosphocholine transport via diffusion (extracellular to periplasm)
   choline alfoscerate [extracellular space] <-> choline alfoscerate [periplasm]
   Genes: DIFPJHKF_00239 or DIFPJHKF_00928 or DIFPJHKF_01377 or DIFPJHKF_02218

197. UMP transport via diffusion (extracellular to periplasm)
   uridine 5'-monophosphate(2-) [extracellular space] <-> uridine 5'-monophosphate(2-) [periplasm]
   Genes: DIFPJHKF_00928 or DIFPJHKF_01377 or DIFPJHKF_02218 or DIFPJHKF_00239

198. D-glucose 1-phosphate transport via diffusion
   D-glucopyranose 1-phosphate(2-) [extracellular space] <-> D-glucopyranose 1-phosphate(2-) [periplasm]
   Genes: DIFPJHKF_00239 or DIFPJHKF_00928 or DIFPJHKF_01377 or DIFPJHKF_02218

199. shikimate transport via diffusion (extracellular to periplasm)
   shikimate [extracellular space] <-> shikimate [periplasm]
   Genes: DIFPJHKF_00239 or DIFPJHKF_00928 or DIFPJHKF_01377 or DIFPJHKF_02218

200. Manganese (Mn+2) transport via diffusion (extracellular to periplasm)
   manganese(2+) [extracellular space] <-> manganese(2+) [periplasm]
   Genes: DIFPJHKF_00239 or DIFPJHKF_00928 or DIFPJHKF_01377 or DIFPJHKF_02218

201. D-galactose 1-phosphate transport via diffusion (extracellular to periplasm)
   alpha-D-galactose 1-phosphate(2-) [extracellular space] <-> alpha-D-galactose 1-phosphate(2-) [periplasm]
   Genes: DIFPJHKF_00239 or DIFPJHKF_00928 or DIFPJHKF_01377 or DIFPJHKF_02218

202. superoxide anion transport via diffusion (extracellular to periplasm)
   superoxide [extracellular space] <-> superoxide [periplasm]
   Genes: DIFPJHKF_01377 or DIFPJHKF_02218 or DIFPJHKF_00239 or DIFPJHKF_00928

203. L-homoserine transport via diffusion (extracellular to periplasm)
   L-homoserine [extracellular space] <-> L-homoserine [periplasm]
   Genes: DIFPJHKF_00239 or DIFPJHKF_00928 or DIFPJHKF_01377 or DIFPJHKF_02218

204. SO2 transport via diffusion (extracellular to periplasm)
   sulfur dioxide [extracellular space] <-> sulfur dioxide [periplasm]
   Genes: DIFPJHKF_00239 or DIFPJHKF_00928 or DIFPJHKF_01377 or DIFPJHKF_02218

205. dAMP transport via diffusion (extracellular to periplasm)
   2'-deoxyadenosine 5'-monophosphate(2-) [extracellular space] <-> 2'-deoxyadenosine 5'-monophosphate(2-) [periplasm]
   Genes: DIFPJHKF_00239 or DIFPJHKF_00928 or DIFPJHKF_01377 or DIFPJHKF_02218

206. dCMP transport via diffusion (extracellular to periplasm)
   2'-deoxycytosine 5'-monophosphate(2-) [extracellular space] <-> 2'-deoxycytosine 5'-monophosphate(2-) [periplasm]
   Genes: DIFPJHKF_00239 or DIFPJHKF_00928 or DIFPJHKF_01377 or DIFPJHKF_02218

207. dGMP transport via diffusion (extracellular to periplasm)
   2'-deoxyguanosine 5'-monophosphate(2-) [extracellular space] <-> 2'-deoxyguanosine 5'-monophosphate(2-) [periplasm]
   Genes: DIFPJHKF_00239 or DIFPJHKF_00928 or DIFPJHKF_01377 or DIFPJHKF_02218

208. dTMP transport via diffusion (extracellular to periplasm)
   dTMP(2-) [extracellular space] <-> dTMP(2-) [periplasm]
   Genes: DIFPJHKF_00239 or DIFPJHKF_00928 or DIFPJHKF_01377 or DIFPJHKF_02218

209. O-Acetyl-L-serine transport via diffusion (extracellular to periplasm)
   O-acetyl-L-serine [extracellular space] <-> O-acetyl-L-serine [periplasm]
   Genes: DIFPJHKF_01377 or DIFPJHKF_02218 or DIFPJHKF_00239 or DIFPJHKF_00928

210. D-alanyl-D-alanine (DalaDala) transport via diffusion (extracellular to periplasm)
   D-alanyl-D-alanine zwitterion [extracellular space] <-> D-alanyl-D-alanine zwitterion [periplasm]
   Genes: DIFPJHKF_00239 or DIFPJHKF_00928 or DIFPJHKF_01377 or DIFPJHKF_02218

211. Malate transport via diffusion (extracellular to periplasm)
   (S)-malate(2-) [extracellular space] <-> (S)-malate(2-) [periplasm]
   Genes: DIFPJHKF_00239 or DIFPJHKF_00928 or DIFPJHKF_01377 or DIFPJHKF_02218

212. nitrate transport via diffusion (extracellular to periplasm)
   nitrate [extracellular space] <-> nitrate [periplasm]
   Genes: DIFPJHKF_01377 or DIFPJHKF_00239 or DIFPJHKF_00928 or DIFPJHKF_02218

213. ribose transport via diffusion (extracellular to periplasm)
   D-ribofuranose [extracellular space] <-> D-ribofuranose [periplasm]
   Genes: DIFPJHKF_00239 or DIFPJHKF_00928 or DIFPJHKF_01377 or DIFPJHKF_02218

214. Thiamine transport via diffusion (extracellular to periplasm)
   thiamine(1+) [extracellular space] <-> thiamine(1+) [periplasm]
   Genes: DIFPJHKF_00239 or DIFPJHKF_00928 or DIFPJHKF_01377 or DIFPJHKF_02218

215. L-xylulose transport via diffusion (extracellular to periplasm)
   L-xylulose [extracellular space] <-> L-xylulose [periplasm]
   Genes: DIFPJHKF_00239 or DIFPJHKF_00928 or DIFPJHKF_01377 or DIFPJHKF_02218

216. Allose transport via diffusion (extracellular to periplasm)
   aldehydo-D-allose [extracellular space] <-> aldehydo-D-allose [periplasm]
   Genes: DIFPJHKF_00928 or DIFPJHKF_00239 or DIFPJHKF_01377 or DIFPJHKF_02218

217. dihydroxyphenylacetaldehyde transport via diffusion (extracellular to periplasm)
   3,4-dihydroxyphenylacetaldehyde [extracellular space] <-> 3,4-dihydroxyphenylacetaldehyde [periplasm]
   Genes: DIFPJHKF_00239 or DIFPJHKF_00928 or DIFPJHKF_01377 or DIFPJHKF_02218

218. L-proline transport via diffusion (extracellular to periplasm)
   L-proline [extracellular space] <-> L-proline [periplasm]
   Genes: DIFPJHKF_01377 or DIFPJHKF_02218 or DIFPJHKF_00239 or DIFPJHKF_00928

219. guanosine transport via diffusion (extracellular to periplasm)
   guanosine [extracellular space] <-> guanosine [periplasm]
   Genes: DIFPJHKF_00239 or DIFPJHKF_00928 or DIFPJHKF_01377 or DIFPJHKF_02218

220. D-sorbitol transport via diffusion (extracellular to periplasm)
   D-glucitol [extracellular space] <-> D-glucitol [periplasm]
   Genes: DIFPJHKF_00239 or DIFPJHKF_00928 or DIFPJHKF_01377 or DIFPJHKF_02218

221. formate transport via diffusion (extracellular to periplasm)
   formate [extracellular space] <-> formate [periplasm]
   Genes: DIFPJHKF_00239 or DIFPJHKF_00928 or DIFPJHKF_01377 or DIFPJHKF_02218

222. alpha-ketoglutarate transport via diffusion (extracellular to periplasm)
   2-oxoglutarate(2-) [extracellular space] <-> 2-oxoglutarate(2-) [periplasm]
   Genes: DIFPJHKF_00239 or DIFPJHKF_00928 or DIFPJHKF_01377 or DIFPJHKF_02218

223. allantoin transport via diffusion (extracellular to periplasm)
   1-(5-hydroxy-2-oxo-2,3-dihydroimidazol-4-yl)urea [extracellular space] <-> 1-(5-hydroxy-2-oxo-2,3-dihydroimidazol-4-yl)urea [periplasm]
   Genes: DIFPJHKF_00239 or DIFPJHKF_00928 or DIFPJHKF_01377 or DIFPJHKF_02218

224. L-asparagine transport via diffusion (extracellular to periplasm)
   L-asparagine [extracellular space] <-> L-asparagine [periplasm]
   Genes: DIFPJHKF_00239 or DIFPJHKF_00928 or DIFPJHKF_01377 or DIFPJHKF_02218

225. propanal transport via diffusion (extracellular to periplasm)
   propanal [extracellular space] <-> propanal [periplasm]
   Genes: DIFPJHKF_00239 or DIFPJHKF_00928 or DIFPJHKF_01377 or DIFPJHKF_02218

226. calcium (Ca+2) transport via diffusion (extracellular to periplasm), EC 3.6.3.8
   calcium(2+) [extracellular space] <-> calcium(2+) [periplasm]
   Genes: DIFPJHKF_00239 or DIFPJHKF_00928 or DIFPJHKF_01377 or DIFPJHKF_02218

227. copper (Cu+1) transport via diffusion (extracellular to periplasm)
   copper(1+) [extracellular space] <-> copper(1+) [periplasm]
   Genes: DIFPJHKF_00239 or DIFPJHKF_00928 or DIFPJHKF_01377 or DIFPJHKF_02218

228. (R)-Propane-1,2-diol transport via diffusion (extracellular to periplasm)
   (R)-propane-1,2-diol [extracellular space] <-> (R)-propane-1,2-diol [periplasm]
   Genes: DIFPJHKF_00239 or DIFPJHKF_00928 or DIFPJHKF_01377 or DIFPJHKF_02218

229. L-Prolinylglycine transport via diffusion (extracellular to periplasm)
   L-prolinylglycine zwitterion [extracellular space] <-> L-prolinylglycine zwitterion [periplasm]
   Genes: DIFPJHKF_00239 or DIFPJHKF_00928 or DIFPJHKF_01377 or DIFPJHKF_02218

230. fructose 6-phosphate transport via diffusion (extracellular to periplasm)
   beta-D-fructofuranose 6-phosphate(2-) [extracellular space] <-> beta-D-fructofuranose 6-phosphate(2-) [periplasm]
   Genes: DIFPJHKF_00239 or DIFPJHKF_00928 or DIFPJHKF_01377 or DIFPJHKF_02218

231. D-glucosamine 6-phosphate transport via diffusion (extracellular to periplasm)
   alpha-D-glucosamine 6-phosphate(1-) [extracellular space] <-> alpha-D-glucosamine 6-phosphate(1-) [periplasm]
   Genes: DIFPJHKF_00239 or DIFPJHKF_00928 or DIFPJHKF_01377 or DIFPJHKF_02218

232. L-Cysteinylglycine transport via diffusion (extracellular to periplasm)
   L-cysteinylglycine zwitterion [extracellular space] <-> L-cysteinylglycine zwitterion [periplasm]
   Genes: DIFPJHKF_00239 or DIFPJHKF_00928 or DIFPJHKF_01377 or DIFPJHKF_02218

233. glutathione (ox) transport via diffusion (extracellular to periplasm)
   glutathione disulfide(2-) [extracellular space] <-> glutathione disulfide(2-) [periplasm]
   Genes: DIFPJHKF_00239 or DIFPJHKF_00928 or DIFPJHKF_01377 or DIFPJHKF_02218

234. glutathione transport via diffusion (extracellular to periplasm)
   glutathionate(1-) [extracellular space] <-> glutathionate(1-) [periplasm]
   Genes: DIFPJHKF_00239 or DIFPJHKF_00928 or DIFPJHKF_01377 or DIFPJHKF_02218

235. L-galactonate transport via diffusion (extracellular to periplasm)
   L-galactonate [extracellular space] <-> L-galactonate [periplasm]
   Genes: DIFPJHKF_02218 or DIFPJHKF_01377 or DIFPJHKF_00928 or DIFPJHKF_00239

236. D-Malate transport via diffusion (extracellular to periplasm)
   (R)-malate(2-) [extracellular space] <-> (R)-malate(2-) [periplasm]
   Genes: DIFPJHKF_01377 or DIFPJHKF_02218 or DIFPJHKF_00239 or DIFPJHKF_00928

237. Orotate transport via diffusion (extracellular to periplasm)
   orotate [extracellular space] <-> orotate [periplasm]
   Genes: DIFPJHKF_01377 or DIFPJHKF_00928 or DIFPJHKF_02218 or DIFPJHKF_00239

238. 5-Dehydro-D-gluconate transport via diffusion (extracellular to periplasm)
   5-dehydro-D-gluconate [extracellular space] <-> 5-dehydro-D-gluconate [periplasm]
   Genes: DIFPJHKF_01377 or DIFPJHKF_00239 or DIFPJHKF_00928 or DIFPJHKF_02218

239. tungstate transport via diffusion (extracellular to periplasm)
   tungstate [extracellular space] <-> tungstate [periplasm]
   Genes: DIFPJHKF_00928 or DIFPJHKF_02218 or DIFPJHKF_01377 or DIFPJHKF_00239

240. 5-Methylthio-D-ribose transport via proton diffusion (extracellular to periplasm)
   S-methyl-5-thio-D-ribofuranose [extracellular space] <-> S-methyl-5-thio-D-ribofuranose [periplasm]
   Genes: DIFPJHKF_01377 or DIFPJHKF_00928 or DIFPJHKF_02218 or DIFPJHKF_00239

241. propionate transport via diffusion
   propionate [extracellular space] <-> propionate [periplasm]
   Genes: DIFPJHKF_00239 or DIFPJHKF_01377 or DIFPJHKF_00928 or DIFPJHKF_02218

242. psicoselysine transporter via diffusion (extracellular)
   psicosyllysine(1+) [extracellular space] <-> psicosyllysine(1+) [periplasm]
   Genes: DIFPJHKF_00928 or DIFPJHKF_02218 or DIFPJHKF_01377 or DIFPJHKF_00239

243. thymine transport via diffusion (extracellular to periplasm)
   thymine [extracellular space] <-> thymine [periplasm]
   Genes: DIFPJHKF_00239 or DIFPJHKF_01377 or DIFPJHKF_02218 or DIFPJHKF_00928

244. L-alanyl-D-glutamate transport via diffusion (extracellular to periplasm)
   L-alanyl-D-glutamate(1-) [extracellular space] <-> L-alanyl-D-glutamate(1-) [periplasm]
   Genes: DIFPJHKF_02218 or DIFPJHKF_01377 or DIFPJHKF_00239 or DIFPJHKF_00928

245. 3-hydroxypropionate transport via diffusion (extracellular to periplasm)
   3-hydroxypropionate [extracellular space] <-> 3-hydroxypropionate [periplasm]
   Genes: DIFPJHKF_01377 or DIFPJHKF_00928 or DIFPJHKF_02218 or DIFPJHKF_00239

246. Minocycline transport via diffusion (extracellular to periplasm)
   minocycline zwitterion [extracellular space] <-> minocycline zwitterion [periplasm]
   Genes: DIFPJHKF_01377 or DIFPJHKF_00239 or DIFPJHKF_00928 or DIFPJHKF_02218

247. Doxorubicin transport via diffusion (extracellular to periplasm)
   doxorubicin [extracellular space] <-> doxorubicin [periplasm]
   Genes: DIFPJHKF_00928 or DIFPJHKF_02218 or DIFPJHKF_01377 or DIFPJHKF_00239

248. selenate transport via diffusion (extracellular to periplasm)
   selenate [extracellular space] <-> selenate [periplasm]
   Genes: DIFPJHKF_01377 or DIFPJHKF_00928 or DIFPJHKF_02218 or DIFPJHKF_00239

249. Methanol transport via diffusion (extracellular to periplasm)
   methanol [extracellular space] <-> methanol [periplasm]
   Genes: DIFPJHKF_00928 or DIFPJHKF_01377 or DIFPJHKF_02218 or DIFPJHKF_00239

250. Tetracycline transport via diffusion (extracellular to periplasm)
   tetracycline zwitterion [extracellular space] <-> tetracycline zwitterion [periplasm]
   Genes: DIFPJHKF_00928 or DIFPJHKF_00239 or DIFPJHKF_01377 or DIFPJHKF_02218

251. Chloramphenicol transport via diffusion (extracellular to periplasm)
   chloramphenicol [extracellular space] <-> chloramphenicol [periplasm]
   Genes: DIFPJHKF_02218 or DIFPJHKF_00928 or DIFPJHKF_01377 or DIFPJHKF_00239

252. L-alanyl-L-glutamate transport via diffusion (extracellular to periplasm)
   L-alanyl-L-glutamate(1-) [extracellular space] <-> L-alanyl-L-glutamate(1-) [periplasm]
   Genes: DIFPJHKF_01377 or DIFPJHKF_00239 or DIFPJHKF_00928 or DIFPJHKF_02218

253. selenite transport via diffusion (extracellular to periplasm)
   selenite(2-) [extracellular space] <-> selenite(2-) [periplasm]
   Genes: DIFPJHKF_01377 or DIFPJHKF_00928 or DIFPJHKF_02218 or DIFPJHKF_00239

254. D-tartrate transport via diffusion (extracellular to periplasm)
   D-tartrate(2-) [extracellular space] <-> D-tartrate(2-) [periplasm]
   Genes: DIFPJHKF_01377 or DIFPJHKF_02218 or DIFPJHKF_00239 or DIFPJHKF_00928

255. Biotin transport via diffusion (extracellular to periplasm)
   biotinate [extracellular space] <-> biotinate [periplasm]
   Genes: DIFPJHKF_02218 or DIFPJHKF_01377 or DIFPJHKF_00239 or DIFPJHKF_00928

256. arbutin transport via diffusion (extracellular to periplasm)
   hydroquinone O-beta-D-glucopyranoside [extracellular space] -> hydroquinone O-beta-D-glucopyranoside [periplasm]
   Genes: DIFPJHKF_02218 or DIFPJHKF_00928 or DIFPJHKF_01377 or DIFPJHKF_00239

257. pyridoxal transport via diffusion (extracellular)
   pyridoxal [extracellular space] <-> pyridoxal [periplasm]
   Genes: DIFPJHKF_02218 or DIFPJHKF_00928 or DIFPJHKF_01377 or DIFPJHKF_00239

258. pyridoxine transport via diffusion (extracellular)
   pyridoxine [extracellular space] <-> pyridoxine [periplasm]
   Genes: DIFPJHKF_02218 or DIFPJHKF_00928 or DIFPJHKF_01377 or DIFPJHKF_00239

259. D-xylonate transport via diffusion (extracellular)
   D-xylonate [extracellular space] <-> D-xylonate [periplasm]
   Genes: DIFPJHKF_01377 or DIFPJHKF_00928 or DIFPJHKF_02218

260. pyridoxamine transport via diffusion (extracellular)
   pyridoxaminium(1+) [extracellular space] <-> pyridoxaminium(1+) [periplasm]
   Genes: DIFPJHKF_02218 or DIFPJHKF_00928 or DIFPJHKF_01377 or DIFPJHKF_00239

261. Pseudouridine transport via diffusion (extracellular to periplasm)
   pseudouridine [extracellular space] <-> pseudouridine [periplasm]
   Genes: DIFPJHKF_00928 or DIFPJHKF_01377 or DIFPJHKF_02218 or DIFPJHKF_00239

262. chitobiose transport via diffusion (extracellular to periplasm)
   N,N'-diacetylchitobiose [extracellular space] <-> N,N'-diacetylchitobiose [periplasm]
   Genes: DIFPJHKF_02218 or DIFPJHKF_00928 or DIFPJHKF_01377 or DIFPJHKF_00239 or DIFPJHKF_00679

263. D-carnitine transport via diffusion (extracellular to periplasm)
   (S)-carnitine [extracellular space] <-> (S)-carnitine [periplasm]
   Genes: DIFPJHKF_01377 or DIFPJHKF_02218 or DIFPJHKF_00239 or DIFPJHKF_00928

264. Cellobiose transport via diffusion (extracellular to periplasm)
   cellobiose [extracellular space] <-> cellobiose [periplasm]
   Genes: DIFPJHKF_00239 or DIFPJHKF_01377 or DIFPJHKF_00928 or DIFPJHKF_02218

265. uric acid transport
   7H-purine-2,6,8-triol [extracellular space] <-> 7H-purine-2,6,8-triol [periplasm]
   Genes: DIFPJHKF_02218 or DIFPJHKF_00239 or DIFPJHKF_00928 or DIFPJHKF_01377

266. Fluoride transport via diffusion
   fluoride [periplasm] <-> fluoride [extracellular space]
   Genes: DIFPJHKF_00239 or DIFPJHKF_00928 or DIFPJHKF_02218 or DIFPJHKF_01377

267. L cystine transport via diffusion extracellular to periplasm
   L-cystine [extracellular space] <-> L-cystine [periplasm]
   Genes: DIFPJHKF_00928 or DIFPJHKF_00239 or DIFPJHKF_01377 or DIFPJHKF_02218

268. Quinate transport via diffusion (extracellular to periplasm)
   (-)-quinic acid [extracellular space] <-> (-)-quinic acid [periplasm]
   Genes: DIFPJHKF_02218 or DIFPJHKF_01377 or DIFPJHKF_00239 or DIFPJHKF_00928